Cardiolipin Biosynthesis CL(12:0/14:1(11Z)/16:0/26:0) (PW006429)

Organism: Saccharomyces cerevisiae S288C
Source: YMDB

Proteins
Probable 1-acyl-sn-glycerol-3-phosphate acyltransferase (SLC1, YDL052C, P33333); Glycerol-3-phosphate O-acyltransferase 1 (GPT1, YBL011W, P32784); Glycerol-3-phosphate O-acyltransferase 2 (GPT2, YKR067W, P36148); Lysophospholipid acyltransferase (ALE1, YOR175C, Q08548); CDP-diacylglycerol--glycerol-3-phosphate 3-phosphatidyltransferase (PGS1, YCL004W, P25578); Phosphatidate cytidylyltransferase (CDS1, YBR029C, P38221); Cardiolipin synthase (CRD1, YDL142C, Q07560); Lipase 5 (TGL5, YOR081C, Q12043); Lipase 4 (TGL4, YKR089C, P36165); Phosphatidylglycerophosphatase GEP4, mitochondrial (GEP4, YHR100C, P38812); Taz1p (N1NWI7); Cld1p (N1P9W4); Mitochondrial distribution and morphology protein 35 (MDM35, YKL053C-A, O60200); Mitochondrial distribution and morphology protein 10 (MDM10, YAL010C, P18409); Maintenance of mitochondrial morphology protein 1 (MMM1, YLL006W, P41800); Mitochondrial distribution and morphology protein 34 (MDM34, YGL219C, P53083); Phosphatidate cytidylyltransferase, mitochondrial (TAM41, YGR046W, P53230); Protein UPS1, mitochondrial (UPS1, YLR193C, Q05776); Lysophosphatidic acid:oleoyl-CoA acyltransferase 1 (LOA1, YPR139C, Q06508); Mitochondrial distribution and morphology protein 12 (MDM12, YOL009C, Q92328)

Metabolites
Coenzyme A; Glycerol 3-phosphate; Pyrophosphate; LPA(16:0/0:0); Cytidine triphosphate; Palmityl-CoA; Dihydroxyacetone phosphate; Cytidine monophosphate; NADPH; NADP; hexadec-2-enoyl-CoA; palmitoyl-CoA; hydron; water; phosphate; PA(16:0/16:1(9Z)); CL(12:0/14:1(11Z)/16:0/26:0); 1-MLCL(0:0/16:0/16:0/16:0); 2-MLCL(16:0/16:0/16:0/0:0); CDP-DG(12:0/14:1(11Z)); CDP-DG(16:0/26:0); PA(12:0/14:1(11Z)); PGP(16:0/16:0); PG(16:0/16:0); Glycerone phosphate

Reactions of these enzymes among the pathway's metabolites
1. PA(12:0/14:1(11Z)) + Hydrogen Ion + Cytidine triphosphate => Pyrophosphate + CDP-DG(12:0/14:1(11Z)); enzyme: Phosphatidate cytidylyltransferase (CDS1), Phosphatidate cytidylyltransferase, mitochondrial (TAM41)
2. CDP-DG(12:0/14:1(11Z)) + Glycerol 3-phosphate => PGP(16:0/16:0) + Hydrogen Ion + Cytidine monophosphate; enzyme: CDP-diacylglycerol--glycerol-3-phosphate 3-phosphatidyltransferase (PGS1)
3. PGP(16:0/16:0) + water => phosphate + PG(16:0/16:0); enzyme: Phosphatidylglycerophosphatase GEP4, mitochondrial (GEP4)
4. PG(16:0/16:0) + CDP-DG(16:0/26:0) => Cytidine monophosphate + Hydrogen Ion + CL(12:0/14:1(11Z)/16:0/26:0); enzyme: Cardiolipin synthase (CRD1)
5. CL(12:0/14:1(11Z)/16:0/26:0) => 1-MLCL(0:0/16:0/16:0/16:0); enzyme: Cld1p (N1P9W4)
6. 2-MLCL(16:0/16:0/16:0/0:0) => CL(12:0/14:1(11Z)/16:0/26:0); enzyme: Taz1p (N1NWI7)